Lactobacillus delbrueckii subsp. jakobsenii ZN7a-9 = DSM 26046 (Tjmoutinho/Lactobacillus): Exchange and demand reactions
Organism: Lactobacillus delbrueckii subsp. jakobsenii
91 reactions.

Boundary reactions, extracellular, both ways: L-methionine R-oxide; Pb; Glycine; H+; L-alanylglycine; ala-L-Thr-L; ala-L-glu-L; Salicin; Cd2+; GLUM; D-Fructose; Glycerol-3-phosphate; H2O; Cu2+; D-Mannitol; Cys-Gly; NH3; L-Arginine; Ornithine; Maltose; Glycerol; Gly-Met; Phosphate; L-Methionine; Zn2+; ala-L-asp-L; Sucrose; Dulcose; Gly-Phe; D-Serine; L-Serine; D-Methionine; N-Acetyl-D-glucosamine; Butyro-betaine; Gly-Cys; Ursin; XAN; Gly-Gln; Riboflavin; Sorbitol; D-Alanine; Mg; D-Mannose; BET; Gly-Tyr; fe3; Na+; Co2+; ARSENOBETAINE; L-Methionine S-oxide; Hg2+; Ala-Leu; gly-asp-L; D-Glucose; TRHL; HYXN; crotonobetaine; gly-pro-L; Gly-Leu; BIOT; O2; gly-glu-L; Ala-Gln; Uracil; L-Glutamine; met-L-ala-L; gly-asn-L; K+; Ala-His; Thiamin; CELB; CO2; Cl-; Guanosine; Ca2+; Putrescine; Spermidine; Folate; CoA; L-Isoleucine; L-Lysine; meso-2,6-Diaminopimelate; ocdca; Sulfate; L-Valine; Menaquinone 7; Heme; NADP; Mn2+; L-Tryptophan.

Boundary reactions, cytosol, both ways: Biomass.